One subsystem of S61_minglc_871_04-11-2021 (andreas-wagner-uzh/community-assembly-2022), a genome-scale metabolic model of an organism or community that the file does not name: 775 reactions (part 2 of 3).
The model file names no subsystems; reactions are grouped by the subsystem or pathway that their identifiers have in BiGG, VMH, KEGG or MetaCyc, so a group may be only a fragment of its pathway.

reaction | equation | compartment | EC | gene rule | PMID
ijo1366_T_ECOLI_1924_L_LACtex | lac-L [extracellular space] ⇌ lac-L [periplasm] | several | - | - | -
ijo1366_T_ECOLI_1851_L_LACt2rpp | H+ [periplasm] + lac-L [periplasm] ⇌ H+ [cytosol] + lac-L [cytosol] | several | - | - | -
ijo1366_T_ECOLI_1744_FECRMtonex | H+ [periplasm] + fecrm [extracellular space] → H+ [cytosol] + fecrm [periplasm] | several | - | - | -
ijo1366_T_ECOLI_1556_FECRMabcpp | H2O [cytosol] + ATP [cytosol] + fecrm [periplasm] → ADP [cytosol] + Phosphate [cytosol] + H+ [cytosol] + fecrm [cytosol] | several | - | - | -
ijo1366_T_ECOLI_1505_ARBTNtpp | H+ [periplasm] + Aerobactin minus Fe3 [cytosol] → H+ [cytosol] + arbtn [periplasm] | several | - | - | -
ijo1366_T_ECOLI_1506_ARBTNtex | H+ [periplasm] + arbtn [periplasm] → H+ [cytosol] + arbtn [extracellular space] | several | - | - | -
ijo1366_T_ECOLI_1769_G3PEtex | g3pe [extracellular space] ⇌ Glycerophosphoethanolamine [periplasm] | several | - | - | -
ijo1366_T_ECOLI_1560_G3PEabcpp | H2O [cytosol] + ATP [cytosol] + Glycerophosphoethanolamine [periplasm] → ADP [cytosol] + Phosphate [cytosol] + H+ [cytosol] + g3pe [cytosol] | several | - | - | -
ijo1366_T_ECOLI_2012_PPTtex | ppt [extracellular space] ⇌ ppt [periplasm] | several | - | - | -
ijo1366_T_ECOLI_2073_XYLUtex | xylu-L [extracellular space] ⇌ xylu-L [periplasm] | several | - | - | -
ijo1366_T_ECOLI_1895_XYLUt2pp | H+ [periplasm] + xylu-L [periplasm] → H+ [cytosol] + xylu-L [cytosol] | several | - | - | -
ijo1366_T_ECOLI_1754_FRUtex | fru [extracellular space] ⇌ fru [periplasm] | several | - | - | -
ijo1366_T_ECOLI_1755_FRUptspp | Phosphoenolpyruvate [cytosol] + fru [periplasm] → Pyruvate [cytosol] + f1p [cytosol] | several | - | - | -
ijo1366_T_ECOLI_1756_FRUpts2pp | Phosphoenolpyruvate [cytosol] + fru [periplasm] → Pyruvate [cytosol] + D-fructose-6-phosphate [cytosol] | several | - | - | -
ijo1366_T_ECOLI_1721_FEENTERtpp | H+ [periplasm] + Enterochelin [cytosol] → H+ [cytosol] + enter [periplasm] | several | - | - | -
ijo1366_T_ECOLI_1722_FEENTERtex | H+ [periplasm] + enter [periplasm] → H+ [cytosol] + enter [extracellular space] | several | - | - | -
ijo1366_T_ECOLI_1621_PGP160abcpp | H2O [cytosol] + ATP [cytosol] + Phosphatidylglycerophosphate (dihexadecanoyl, n-C16:0) [cytosol] → ADP [cytosol] + Phosphate [cytosol] + H+ [cytosol] + pgp160 [periplasm] | several | - | - | -
ijo1366_T_ECOLI_1897_H2tex | h2 [extracellular space] ⇌ h2 [periplasm] | several | - | - | -
ijo1366_T_ECOLI_1898_H2tpp | h2 [periplasm] ⇌ H2 [cytosol] | several | - | - | -
ijo1366_ECOLI_1421_HYD3pp_nottransport | 2 H+ [cytosol] + H2 [cytosol] + 2dmmq8 [cytosol] → 2-Demethylmenaquinol 8 [cytosol] + 2 H+ [periplasm] | several | - | - | -
ijo1366_ECOLI_1424_TMAOR2pp_nottransport | 2-Demethylmenaquinol 8 [cytosol] + H+ [periplasm] + tmao [periplasm] → H2O [periplasm] + tma [periplasm] + 2dmmq8 [cytosol] | several | - | - | -
ijo1366_ECOLI_1422_NADH18pp_nottransport | NADH [cytosol] + 4 H+ [cytosol] + 2dmmq8 [cytosol] → 2-Demethylmenaquinol 8 [cytosol] + NAD [cytosol] + 3 H+ [periplasm] | several | - | - | -
ijo1366_ECOLI_1423_DMSOR2pp_nottransport | 2-Demethylmenaquinol 8 [cytosol] + DMSO [periplasm] → H2O [periplasm] + Methyl sulfide [periplasm] + 2dmmq8 [cytosol] | several | - | - | -
ijo1366_T_ECOLI_1986_NO3tex | no3 [extracellular space] ⇌ Nitrate [periplasm] | several | - | - | -
ijo1366_T_ECOLI_2041_THYMtex | thym [extracellular space] ⇌ thym [periplasm] | several | - | - | -
ijo1366_ECOLI_1580_LIPAabcpp_nottransport | H2O [cytosol] + ATP [cytosol] + lipa [cytosol] → ADP [cytosol] + Phosphate [cytosol] + H+ [cytosol] + lipa [periplasm] | several | - | - | -
ECOLI_1932_LIPAtex_nottransport | lipa [periplasm] → lipa [extracellular space] | several | - | - | -
Lipid A transport via ABC system (periplasm to extracellular) | H2O [cytosol] + ATP [cytosol] + lipa [periplasm] → ADP [cytosol] + Phosphate [cytosol] + H+ [cytosol] + lipa [extracellular space] | several | - | - | -
ijo1366_T_ECOLI_1728_F6Ptex | f6p [extracellular space] ⇌ f6p [periplasm] | several | - | - | -
ijo1366_T_ECOLI_1729_F6Pt6_2pp | 2 Phosphate [cytosol] + f6p [periplasm] → 2 Phosphate [periplasm] + D-fructose-6-phosphate [cytosol] | several | - | - | -
ijo1366_T_ECOLI_1609_PE180abcpp | H2O [cytosol] + ATP [cytosol] + Phosphatidylethanolamine (dioctadecanoyl, n-C18:0) [cytosol] → ADP [cytosol] + Phosphate [cytosol] + H+ [cytosol] + pe180 [periplasm] | several | - | - | -
ijo1366_ECOLI_1474_ATPS4rpp_nottransport | ADP [cytosol] + Phosphate [cytosol] + 4 H+ [periplasm] ⇌ H2O [cytosol] + ATP [cytosol] + 3 H+ [cytosol] | several | - | - | -
ijo1366_T_ECOLI_1914_ILEtex | ile-L [extracellular space] ⇌ ile-L [periplasm] | several | - | - | -
ijo1366_T_ECOLI_1844_ILEt2rpp | H+ [periplasm] + ile-L [periplasm] ⇌ H+ [cytosol] + L-Isoleucine [cytosol] | several | - | - | -
ijo1366_T_ECOLI_1574_ILEabcpp | H2O [cytosol] + ATP [cytosol] + ile-L [periplasm] → ADP [cytosol] + Phosphate [cytosol] + H+ [cytosol] + L-Isoleucine [cytosol] | several | - | - | -
ijo1366_T_ECOLI_1954_MG2tex | mg2 [extracellular space] ⇌ mg2 [periplasm] | several | - | - | -
ijo1366_T_ECOLI_1362_MG2t3_2pp | 2 H+ [cytosol] + mg2 [periplasm] ⇌ 2 H+ [periplasm] + Mg [cytosol] | several | - | - | -
ijo1366_T_ECOLI_1955_MG2tpp | mg2 [periplasm] → Mg [cytosol] | several | - | - | -
ijo1366_T_ECOLI_1591_MG2uabcpp | H2O [cytosol] + ATP [cytosol] + mg2 [periplasm] → ADP [cytosol] + Phosphate [cytosol] + H+ [cytosol] + Mg [cytosol] | several | - | - | -
ijo1366_T_ECOLI_1654_CGLYtex | cgly [extracellular space] ⇌ cgly [periplasm] | several | - | - | -
ijo1366_T_ECOLI_1527_CGLYabcpp | H2O [cytosol] + ATP [cytosol] + cgly [periplasm] → ADP [cytosol] + Phosphate [cytosol] + H+ [cytosol] + cgly [cytosol] | several | - | - | -
ijo1366_T_ECOLI_1916_INDOLEtex | indole [extracellular space] ⇌ indole [periplasm] | several | - | - | -
ijo1366_T_ECOLI_1845_INDOLEt2rpp | H+ [periplasm] + indole [periplasm] ⇌ H+ [cytosol] + indole [cytosol] | several | - | - | -
ijo1366_T_ECOLI_1837_INDOLEt2pp | H+ [cytosol] + indole [cytosol] → H+ [periplasm] + indole [periplasm] | several | - | - | -
ijo1366_T_ECOLI_1469_ADNtex | adn [extracellular space] ⇌ adn [periplasm] | several | - | - | -
ijo1366_T_ECOLI_1471_ADNt2rpp | H+ [periplasm] + adn [periplasm] ⇌ H+ [cytosol] + adn [cytosol] | several | - | - | -
ijo1366_T_ECOLI_1470_ADNt2pp | H+ [periplasm] + adn [periplasm] → H+ [cytosol] + adn [cytosol] | several | - | - | -
ijo1366_T_ECOLI_1384_12DGR160tipp | 12dgr160 [periplasm] → 1,2-Diacyl-sn-glycerol (dihexadecanoyl, n-C16:0) [cytosol] | several | - | - | -
ijo1366_T_ECOLI_1991_O2tpp | O2 [periplasm] ⇌ O2 [cytosol] | several | - | - | -
ijo1366_T_ECOLI_1966_N2Otex | n2o [extracellular space] ⇌ n2o [periplasm] | several | - | - | -
ijo1366_T_ECOLI_1967_N2Otpp | n2o [periplasm] ⇌ n2o [cytosol] | several | - | - | -
ijo1366_T_ECOLI_1934_LYXtex | lyx-L [extracellular space] ⇌ lyx-L [periplasm] | several | - | - | -
ijo1366_T_ECOLI_1857_LYXt2pp | H+ [periplasm] + lyx-L [periplasm] → H+ [cytosol] + lyx-L [cytosol] | several | - | - | -
ijo1366_T_ECOLI_1435_HCINNMtex | 3hcinnm [extracellular space] ⇌ 3hcinnm [periplasm] | several | - | - | -
ijo1366_T_ECOLI_1436_HCINNMt2rpp | 3hcinnm [periplasm] + H+ [periplasm] ⇌ 3-hydroxycinnamic acid [cytosol] + H+ [cytosol] | several | - | - | -
ijo1366_T_ECOLI_1466_ACSERtex | acser [extracellular space] ⇌ acser [periplasm] | several | - | - | -
ijo1366_T_ECOLI_1443_4HOXPACDtex | 4hoxpacd [extracellular space] ⇌ 4hoxpacd [periplasm] | several | - | - | -
ijo1366_T_ECOLI_1429_2AGPA141tipp | 2tdec7eg3p [periplasm] → 2-tetradec-7-enoyl-sn-glycerol 3-phosphate [cytosol] | several | - | - | -
ijo1366_T_ECOLI_1417_2AGPG181tipp | 2agpg181 [periplasm] → 2-Acyl-sn-glycero-3-phosphoglycerol (n-C18:1) [cytosol] | several | - | - | -
ijo1366_T_ECOLI_1660_CMPtex | cmp [extracellular space] ⇌ cmp [periplasm] | several | - | - | -
ijo1366_T_ECOLI_2026_SO2tex | so2 [extracellular space] ⇌ so2 [periplasm] | several | - | - | -
ijo1366_T_ECOLI_2027_SO2tpp | so2 [periplasm] ⇌ so2 [cytosol] | several | - | - | -
ijo1366_T_ECOLI_2040_THRPtex | thrp [extracellular space] ⇌ thrp [periplasm] | several | - | - | -
ijo1366_T_ECOLI_1759_FRUURtex | fruur [extracellular space] ⇌ fruur [periplasm] | several | - | - | -
ijo1366_T_ECOLI_1760_FRUURt2rpp | H+ [periplasm] + fruur [periplasm] ⇌ H+ [cytosol] + fruur [cytosol] | several | - | - | -
ijo1366_T_ECOLI_2053_TYRPtex | tyrp [extracellular space] ⇌ tyrp [periplasm] | several | - | - | -
ijo1366_T_ECOLI_1599_PA141abcpp | H2O [cytosol] + ATP [cytosol] + 1,2-ditetradec-7-enoyl-sn-glycerol 3-phosphate [cytosol] → ADP [cytosol] + Phosphate [cytosol] + H+ [cytosol] + pa141 [periplasm] | several | - | - | -
ijo1366_T_ECOLI_2035_TARTRtex | tartr-L [extracellular space] ⇌ tartr-L [periplasm] | several | - | - | -
ijo1366_T_ECOLI_1577_K2L4Aabcpp | H2O [cytosol] + ATP [cytosol] + kdo2lipid4 [cytosol] → ADP [cytosol] + Phosphate [cytosol] + H+ [cytosol] + kdo2lipid4 [periplasm] | several | - | - | -
T_ECOLI_1922_K2L4Atex | kdo2lipid4 [periplasm] → kdo2-lipid iva [extracellular space] | several | - | - | -
KDO(2)-lipid IV A transport via ABC system (periplasm to extracellular) | H2O [cytosol] + ATP [cytosol] + kdo2lipid4 [periplasm] → ADP [cytosol] + Phosphate [cytosol] + H+ [cytosol] + kdo2-lipid iva [extracellular space] | several | - | - | -
ijo1366_T_ECOLI_1705_DINStex | din [extracellular space] ⇌ din [periplasm] | several | - | - | -
ijo1366_T_ECOLI_1706_DINSt2pp | H+ [periplasm] + din [periplasm] → H+ [cytosol] + Deoxyinosine [cytosol] | several | - | - | -
ijo1366_T_ECOLI_1427_2AGPA181tipp | 2odec11eg3p [periplasm] → 2-octadec-11-enoyl-sn-glycerol 3-phosphate [cytosol] | several | - | - | -
ijo1366_T_ECOLI_1964_MSO3tex | mso3 [extracellular space] ⇌ mso3 [periplasm] | several | - | - | -
ijo1366_T_ECOLI_1593_MSO3abcpp | H2O [cytosol] + ATP [cytosol] + mso3 [periplasm] → ADP [cytosol] + Phosphate [cytosol] + H+ [cytosol] + mso3 [cytosol] | several | - | - | -
ijo1366_T_ECOLI_1430_2AGPA140tipp | 2tdecg3p [periplasm] → 2-tetradecanoyl-sn-glycerol 3-phosphate [cytosol] | several | - | - | -
ijo1366_T_ECOLI_1925_3PEPTtex | LalaDgluMdap [extracellular space] ⇌ LalaDgluMdap [periplasm] | several | - | - | -
ijo1366_ECOLI_1926_3PEPTabcpp_nottransport | H2O [cytosol] + ATP [cytosol] + LalaDgluMdap [periplasm] → ADP [cytosol] + Phosphate [cytosol] + H+ [cytosol] + L-alanine-D-glutamate-meso-2,6-diaminoheptanedioate [cytosol] | several | - | - | -
ijo1366_T_ECOLI_1781_GALCTNtex | galctn-D [extracellular space] ⇌ galctn-D [periplasm] | several | - | - | -
ijo1366_T_ECOLI_1782_GALCTNt2pp | H+ [periplasm] + galctn-D [periplasm] → H+ [cytosol] + galctn-D [cytosol] | several | - | - | -
ijo1366_T_ECOLI_1700_DGSNtex | dgsn [extracellular space] ⇌ Deoxyguanosine [periplasm] | several | - | - | -
ijo1366_T_ECOLI_1701_DGSNt2pp | H+ [periplasm] + Deoxyguanosine [periplasm] → H+ [cytosol] + Deoxyguanosine [cytosol] | several | - | - | -
ijo1366_T_ECOLI_1906_HDCEAtexi | hdcea [extracellular space] → hdcea [periplasm] | several | - | - | -
ijo1366_ECOLI_1532_FACOAL161t2pp_nottransport | ATP [cytosol] + CoA [cytosol] + H+ [periplasm] + hdcea [periplasm] → PPi [cytosol] + AMP [cytosol] + H+ [cytosol] + Hexadecenoyl-CoA (n-C16:1CoA) [cytosol] | several | - | - | -
ijo1366_T_ECOLI_1418_2AGPA120tipp | 2ddecg3p [periplasm] → 2-dodecanoyl-sn-glycerol 3-phosphate [cytosol] | several | - | - | -
ijo1366_T_ECOLI_1838_Htex | h [extracellular space] ⇌ H+ [periplasm] | several | - | - | -
ijo1366_T_ECOLI_1416_2AGPG180tipp | 2agpg180 [periplasm] → 2-Acyl-sn-glycero-3-phosphoglycerol (n-C18:0) [cytosol] | several | - | - | -
ijo1366_T_ECOLI_1901_H2Otpp | H2O [periplasm] ⇌ H2O [cytosol] | several | - | - | -
T_ECOLI_1374_MPTG | 2 uaagmda [cytosol] → 2 H+ [cytosol] + 2 C03543 [cytosol] + murein5p5p [periplasm] | several | - | - | -
ECOLI_1965_MPTG2_nottransport | uaagmda [cytosol] + murein5p5p [periplasm] → H+ [cytosol] + C03543 [cytosol] + murein5p5p5p [periplasm] | several | - | - | -
Murein polymerizing transglycosylase 2 (three linked units) | uaagmda [cytosol] + murein5p5p [periplasm] → H+ [cytosol] + udcpdp [cytosol] + murein5p5p5p [periplasm] | several | - | - | -
ijo1366_T_ECOLI_1802_GLCRtex | glcr [extracellular space] ⇌ glcr [periplasm] | several | - | - | -
ijo1366_T_ECOLI_1803_GLCRt2rpp | H+ [periplasm] + glcr [periplasm] ⇌ H+ [cytosol] + glcr [cytosol] | several | - | - | -
ijo1366_T_ECOLI_1472_ADOCBLtonex | H+ [periplasm] + adocbl [extracellular space] → H+ [cytosol] + adocbl [periplasm] | several | - | - | -
ijo1366_T_ECOLI_1473_ADOCBLabcpp | H2O [cytosol] + ATP [cytosol] + adocbl [periplasm] → ADP [cytosol] + Phosphate [cytosol] + H+ [cytosol] + adocbl [cytosol] | several | - | - | -
ijo1366_T_ECOLI_1385_12DGR161tipp | 12dgr161 [periplasm] → 1,2-Diacyl-sn-glycerol (dihexadec-9-enoyl, n-C16:1) [cytosol] | several | - | - | -
ECOLI_1719_ECA4COLIPAtex_nottransport | eca4colipa [periplasm] → eca4colipa [extracellular space] | several | - | - | -
ijo1366_T_ECOLI_1610_PE181abcpp | H2O [cytosol] + ATP [cytosol] + Phosphatidylethanolamine (dioctadec-11-enoyl, n-C18:1) [cytosol] → ADP [cytosol] + Phosphate [cytosol] + H+ [cytosol] + pe181 [periplasm] | several | - | - | -
ijo1366_T_ECOLI_2017_PTRCtex | ptrc [extracellular space] ⇌ ptrc [periplasm] | several | - | - | -
ijo1366_T_ECOLI_1629_PTRCabcpp | H2O [cytosol] + ATP [cytosol] + ptrc [periplasm] → ADP [cytosol] + Phosphate [cytosol] + H+ [cytosol] + Putrescine [cytosol] | several | - | - | -
ijo1366_T_ECOLI_1873_PTRCt2pp | H+ [periplasm] + ptrc [periplasm] → H+ [cytosol] + Putrescine [cytosol] | several | - | - | -
ijo1366_T_ECOLI_1428_2AGPA180tipp | 2odecg3p [periplasm] → 2-octadecanoyl-sn-glycerol 3-phosphate [cytosol] | several | - | - | -
ijo1366_T_ECOLI_1618_PGP120abcpp | H2O [cytosol] + ATP [cytosol] + Phosphatidylglycerophosphate (didodecanoyl, n-C12:0) [cytosol] → ADP [cytosol] + Phosphate [cytosol] + H+ [cytosol] + pgp120 [periplasm] | several | - | - | -
ijo1366_T_ECOLI_1439_3UMPtex | 3ump [extracellular space] ⇌ 3ump [periplasm] | several | - | - | -
ijo1366_T_ECOLI_1820_GLYCtpp | glyc [cytosol] ⇌ glyc [periplasm] | several | - | - | -
ijo1366_T_ECOLI_1821_GLYCtex | glyc [extracellular space] ⇌ glyc [periplasm] | several | - | - | -
ijo1366_T_ECOLI_1900_H2Otex | h2o [extracellular space] ⇌ H2O [periplasm] | several | - | - | -
ijo1366_T_ECOLI_1382_12DGR140tipp | 12dgr140 [periplasm] → 1,2-Diacyl-sn-glycerol (ditetradecanoyl, n-C14:0) [cytosol] | several | - | - | -
ijo1366_T_ECOLI_1745_FEENTERtonex | H+ [periplasm] + feenter [extracellular space] → H+ [cytosol] + feenter [periplasm] | several | - | - | -
ijo1366_T_ECOLI_1557_FEENTERabcpp | H2O [cytosol] + ATP [cytosol] + feenter [periplasm] → ADP [cytosol] + Phosphate [cytosol] + H+ [cytosol] + feenter [cytosol] | several | - | - | -
T_ECOLI_1742_FECRMUtpp | H+ [periplasm] + fecrm-un [cytosol] → H+ [cytosol] + fecrm-un [periplasm] | several | - | - | -
T_ECOLI_1743_FECRMUtex | H+ [periplasm] + fecrm-un [periplasm] → H+ [cytosol] + fecrm-un [extracellular space] | several | - | - | -
Ferrichrome (minus Fe) secretion (to extracellular) | H+ [periplasm] + fecrm-un [periplasm] → H+ [cytosol] + fecrm-un [extracellular space] | several | - | - | -
ijo1366_T_ECOLI_2066_URItex | uri [extracellular space] ⇌ uri [periplasm] | several | - | - | -
ijo1366_T_ECOLI_1889_URIt2pp | H+ [periplasm] + uri [periplasm] → H+ [cytosol] + uri [cytosol] | several | - | - | -
ijo1366_T_ECOLI_1890_URIt2rpp | H+ [periplasm] + uri [periplasm] ⇌ H+ [cytosol] + uri [cytosol] | several | - | - | -
ijo1366_T_ECOLI_1407_2AGPE160tipp | 2agpe160 [periplasm] → 2-Acyl-sn-glycero-3-phosphoethanolamine (n-C16:0) [cytosol] | several | - | - | -
ijo1366_T_ECOLI_1675_CSNtex | csn [extracellular space] ⇌ csn [periplasm] | several | - | - | -
ijo1366_T_ECOLI_1676_CSNt2pp | H+ [periplasm] + csn [periplasm] → H+ [cytosol] + csn [cytosol] | several | - | - | -
ijo1366_T_ECOLI_1778_GAL1Ptex | gal1p [extracellular space] ⇌ gal1p [periplasm] | several | - | - | -
ijo1366_T_ECOLI_1937_MALTtexi | malt [extracellular space] → Maltose [periplasm] | several | - | - | -
ijo1366_T_ECOLI_1582_MALTabcpp | H2O [cytosol] + ATP [cytosol] + Maltose [periplasm] → ADP [cytosol] + Phosphate [cytosol] + H+ [cytosol] + Maltose [cytosol] | several | - | - | -
ijo1366_T_ECOLI_1691_DADNtex | dad-2 [extracellular space] ⇌ dad-2 [periplasm] | several | - | - | -
ijo1366_T_ECOLI_1692_DADNt2pp | H+ [periplasm] + dad-2 [periplasm] → H+ [cytosol] + dad-2 [cytosol] | several | - | - | -
ijo1366_T_ECOLI_2025_SKMtex | skm [extracellular space] ⇌ skm [periplasm] | several | - | - | -
ijo1366_T_ECOLI_1878_SKMt2pp | H+ [periplasm] + skm [periplasm] → H+ [cytosol] + skm [cytosol] | several | - | - | -
ijo1366_T_ECOLI_1608_PE161abcpp | H2O [cytosol] + ATP [cytosol] + Phosphatidylethanolamine (dihexadec-9enoyl, n-C16:1) [cytosol] → ADP [cytosol] + Phosphate [cytosol] + H+ [cytosol] + pe161 [periplasm] | several | - | - | -
ijo1366_T_ECOLI_1702_DHAtex | dha [extracellular space] ⇌ dha [periplasm] | several | - | - | -
ijo1366_T_ECOLI_1703_DHAtpp | dha [periplasm] ⇌ dha [cytosol] | several | - | - | -
ijo1366_T_ECOLI_1913_IDONtex | idon-L [extracellular space] ⇌ idon-L [periplasm] | several | - | - | -
ijo1366_T_ECOLI_1843_IDONt2rpp | H+ [periplasm] + idon-L [periplasm] ⇌ H+ [cytosol] + idon-L [cytosol] | several | - | - | -
ijo1366_T_ECOLI_1704_DIMPtex | dimp [extracellular space] ⇌ dimp [periplasm] | several | - | - | -
ijo1366_T_ECOLI_1950_METDtex | met-D [extracellular space] ⇌ met-D [periplasm] | several | - | - | -
ijo1366_T_ECOLI_1587_METDabcpp | H2O [cytosol] + ATP [cytosol] + met-D [periplasm] → ADP [cytosol] + Phosphate [cytosol] + H+ [cytosol] + met-D [cytosol] | several | - | - | -
ijo1366_ECOLI_2060_ULA4Ntppi_nottransport | Undecaprenyl phosphate-4-amino-4-deoxy-L-arabinose [cytosol] → uLa4n [periplasm] | several | - | - | -
ijo1366_T_ECOLI_2044_TMAOtex | tmao [extracellular space] ⇌ tmao [periplasm] | several | - | - | -
ijo1366_T_ECOLI_1977_NH4tpp | nh4 [periplasm] ⇌ NH3 [cytosol] | several | - | - | -
ijo1366_T_ECOLI_1511_ASCBtex | ascb-L [extracellular space] ⇌ ascb-L [periplasm] | several | - | - | -
ijo1366_T_ECOLI_1512_ASCBptspp | ascb-L [periplasm] + Phosphoenolpyruvate [cytosol] → Pyruvate [cytosol] + L-ascorbate-6-phosphate [cytosol] | several | - | - | -
ijo1366_T_ECOLI_1415_2AGPG161tipp | 2agpg161 [periplasm] → 2-Acyl-sn-glycero-3-phosphoglycerol (n-C16:1) [cytosol] | several | - | - | -
ijo1366_T_ECOLI_2029_SO4tex | so4 [extracellular space] ⇌ so4 [periplasm] | several | - | - | -
ijo1366_T_ECOLI_1631_SULabcpp | H2O [cytosol] + ATP [cytosol] + so4 [periplasm] → ADP [cytosol] + Phosphate [cytosol] + Sulfate [cytosol] + H+ [cytosol] | several | - | - | -
Sulfate transport in via proton symport (periplasm to cytoplasm) | so4 [periplasm] + H+ [periplasm] → Sulfate [cytosol] + H+ [cytosol] | several | - | - | -
ijo1366_T_ECOLI_2056_UDPACGALtex | udpacgal [extracellular space] ⇌ udpacgal [periplasm] | several | - | - | -
ijo1366_T_ECOLI_1994_OCDCEAtexi | ocdcea [extracellular space] → ocdcea [periplasm] | several | - | - | -
ijo1366_ECOLI_1535_FACOAL181t2pp_nottransport | ATP [cytosol] + CoA [cytosol] + H+ [periplasm] + ocdcea [periplasm] → PPi [cytosol] + AMP [cytosol] + H+ [cytosol] + Octadecenoyl-CoA (n-C18:1CoA) [cytosol] | several | - | - | -
ijo1366_T_ECOLI_1794_GDPtex | gdp [extracellular space] ⇌ gdp [periplasm] | several | - | - | -
ijo1366_ECOLI_1540_COLIPAabcpp_nottransport | H2O [cytosol] + ATP [cytosol] + Core oligosaccharide lipid A [cytosol] → ADP [cytosol] + Phosphate [cytosol] + H+ [cytosol] + colipa [periplasm] | several | - | - | -
ECOLI_1666_COLIPAtex_nottransport | colipa [periplasm] → colipa [extracellular space] | several | - | - | -
Core oligosaccharide lipid A transport via ABC system (periplasm to extracellular) | H2O [cytosol] + ATP [cytosol] + colipa [periplasm] → ADP [cytosol] + Phosphate [cytosol] + H+ [cytosol] + colipa [extracellular space] | several | - | - | -
ijo1366_T_ECOLI_1933_LYStex | lys-L [extracellular space] ⇌ lys-L [periplasm] | several | - | - | -
ijo1366_T_ECOLI_1856_LYSt2pp | lys-L [periplasm] + H+ [periplasm] → L-Lysine [cytosol] + H+ [cytosol] | several | - | - | -
ijo1366_T_ECOLI_1855_LYSt3pp | L-Lysine [cytosol] + H+ [periplasm] → lys-L [periplasm] + H+ [cytosol] | several | - | - | -
ijo1366_T_ECOLI_1394_CADVtpp | lys-L [periplasm] + H+ [periplasm] + 15dap [cytosol] → L-Lysine [cytosol] + H+ [cytosol] + 15dap [periplasm] | several | - | - | -
ijo1366_T_ECOLI_1395_DAPtex | 15dap [extracellular space] ⇌ 15dap [periplasm] | several | - | - | -
ijo1366_T_ECOLI_1581_LYSabcpp | H2O [cytosol] + ATP [cytosol] + lys-L [periplasm] → ADP [cytosol] + Phosphate [cytosol] + L-Lysine [cytosol] + H+ [cytosol] | several | - | - | -
ijo1366_T_ECOLI_1397_23CCMPtex | 23ccmp [extracellular space] ⇌ 23ccmp [periplasm] | several | - | - | -
ijo1366_T_ECOLI_1708_DMSOtex | dmso [extracellular space] ⇌ DMSO [periplasm] | several | - | - | -
ijo1366_T_ECOLI_1513_ASNtex | asn-L [extracellular space] ⇌ asn-L [periplasm] | several | - | - | -
ijo1366_T_ECOLI_1514_ASNabcpp | H2O [cytosol] + ATP [cytosol] + asn-L [periplasm] → ADP [cytosol] + Phosphate [cytosol] + H+ [cytosol] + L-Asparagine [cytosol] | several | - | - | -
ijo1366_T_ECOLI_1515_ASNt2rpp | H+ [periplasm] + asn-L [periplasm] ⇌ H+ [cytosol] + L-Asparagine [cytosol] | several | - | - | -
ijo1366_T_ECOLI_1833_GTPtex | gtp [extracellular space] ⇌ gtp [periplasm] | several | - | - | -
ijo1366_T_ECOLI_1710_DOPAtex | dopa [extracellular space] ⇌ dopa [periplasm] | several | - | - | -
ijo1366_T_ECOLI_1796_GLCtex | glc-D [extracellular space] ⇌ glc-D [periplasm] | several | - | - | -
ijo1366_T_ECOLI_1797_GLCt2pp | glc-D [periplasm] + H+ [periplasm] → D-Glucose [cytosol] + H+ [cytosol] | several | - | - | -
ijo1366_T_ECOLI_1799_GLCptspp | glc-D [periplasm] + Phosphoenolpyruvate [cytosol] → Pyruvate [cytosol] + D-glucose-6-phosphate [cytosol] | several | - | - | -
ijo1366_T_ECOLI_1565_GLCabcpp | H2O [cytosol] + ATP [cytosol] + glc-D [periplasm] → ADP [cytosol] + Phosphate [cytosol] + D-Glucose [cytosol] + H+ [cytosol] | several | - | - | -
ijo1366_T_ECOLI_1396_23CAMPtex | 23camp [extracellular space] ⇌ 23camp [periplasm] | several | - | - | -
ijo1366_T_ECOLI_1822_GLYC2Ptex | glyc2p [extracellular space] ⇌ glyc2p [periplasm] | several | - | - | -
Sn-Glycerol 2-phosphate transport via ABC system (periplasm) | H2O [cytosol] + ATP [cytosol] + glyc2p [periplasm] → ADP [cytosol] + Phosphate [cytosol] + H+ [cytosol] + Glycerol 2-phosphate; C02979 [cytosol] | several | - | - | -
ijo1366_T_ECOLI_1434_3GMPtex | 3gmp [extracellular space] ⇌ 3gmp [periplasm] | several | - | - | -
ijo1366_T_ECOLI_1664_COBALT2tex | cobalt2 [extracellular space] ⇌ cobalt2 [periplasm] | several | - | - | -
ijo1366_T_ECOLI_1665_COBALT2tpp | cobalt2 [periplasm] → Co2+ [cytosol] | several | - | - | -
ijo1366_T_ECOLI_1539_COBALT2abcpp | H2O [cytosol] + ATP [cytosol] + Co2+ [cytosol] → ADP [cytosol] + Phosphate [cytosol] + H+ [cytosol] + cobalt2 [periplasm] | several | - | - | -
ijo1366_T_ECOLI_1663_COBALT2t3pp | H+ [periplasm] + Co2+ [cytosol] → H+ [cytosol] + cobalt2 [periplasm] | several | - | - | -
ijo1366_T_ECOLI_1381_12DGR120tipp | 12dgr120 [periplasm] → 1,2-Diacyl-sn-glycerol (didodecanoyl, n-C12:0) [cytosol] | several | - | - | -
ijo1366_T_ECOLI_1807_GLNtex | gln-L [extracellular space] ⇌ gln-L [periplasm] | several | - | - | -
ijo1366_T_ECOLI_1566_GLNabcpp | H2O [cytosol] + ATP [cytosol] + gln-L [periplasm] → ADP [cytosol] + Phosphate [cytosol] + L-Glutamine [cytosol] + H+ [cytosol] | several | - | - | -
ijo1366_T_ECOLI_1402_26DAHtex | 26dap-M [extracellular space] ⇌ 26dap-M [periplasm] | several | - | - | -
ijo1366_T_ECOLI_1403_DAPabcpp | H2O [cytosol] + ATP [cytosol] + 26dap-M [periplasm] → ADP [cytosol] + Phosphate [cytosol] + H+ [cytosol] + 26dap-M [cytosol] | several | - | - | -
ijo1366_T_ECOLI_1619_PGP140abcpp | H2O [cytosol] + ATP [cytosol] + Phosphatidylglycerophosphate (ditetradecanoyl, n-C14:0) [cytosol] → ADP [cytosol] + Phosphate [cytosol] + H+ [cytosol] + pgp140 [periplasm] | several | - | - | -
ijo1366_ECOLI_2062_ECAtpp_nottransport | Undecaprenyl-diphospho N-acetylglucosamine-N-acetylmannosaminuronate-N-acetamido-4,6-dideoxy-D-galactose [cytosol] → unagamuf [periplasm] | several | - | - | -
ijo1366_T_ECOLI_2000_PEAMNtex | peamn [extracellular space] ⇌ peamn [periplasm] | several | - | - | -
ijo1366_T_ECOLI_2019_R5Ptex | r5p [extracellular space] ⇌ r5p [periplasm] | several | - | - | -
ijo1366_T_ECOLI_1921_Ktex | k [extracellular space] ⇌ k [periplasm] | several | - | - | -
ijo1366_T_ECOLI_1849_Kt2pp | H+ [periplasm] + k [periplasm] → H+ [cytosol] + K+ [cytosol] | several | - | - | -
ijo1366_T_ECOLI_1576_Kabcpp | H2O [cytosol] + ATP [cytosol] + k [periplasm] → ADP [cytosol] + Phosphate [cytosol] + H+ [cytosol] + K+ [cytosol] | several | - | - | -
ijo1366_T_ECOLI_2061_UMPtex | ump [extracellular space] ⇌ ump [periplasm] | several | - | - | -
ijo1366_T_ECOLI_1915_IMPtex | imp [extracellular space] ⇌ imp [periplasm] | several | - | - | -
ijo1366_T_ECOLI_1962_MOBDtex | mobd [extracellular space] ⇌ mobd [periplasm] | several | - | - | -
ijo1366_T_ECOLI_1592_MOBDabcpp | H2O [cytosol] + ATP [cytosol] + mobd [periplasm] → ADP [cytosol] + Phosphate [cytosol] + H+ [cytosol] + Molybdate [cytosol] | several | - | - | -
ijo1366_T_ECOLI_1412_2AGPG140tipp | 2agpg140 [periplasm] → 2-Acyl-sn-glycero-3-phosphoglycerol (n-C14:0) [cytosol] | several | - | - | -
ijo1366_T_ECOLI_1951_METtex | met-L [extracellular space] ⇌ met-L [periplasm] | several | - | - | -
ijo1366_T_ECOLI_1588_METabcpp | H2O [cytosol] + ATP [cytosol] + met-L [periplasm] → ADP [cytosol] + Phosphate [cytosol] + L-Methionine [cytosol] + H+ [cytosol] | several | - | - | -
ijo1366_T_ECOLI_2063_URAtex | ura [extracellular space] ⇌ ura [periplasm] | several | - | - | -
ijo1366_T_ECOLI_1888_URAt2rpp | H+ [periplasm] + ura [periplasm] ⇌ H+ [cytosol] + ura [cytosol] | several | - | - | -
ijo1366_T_ECOLI_1887_URAt2pp | H+ [periplasm] + ura [periplasm] → H+ [cytosol] + ura [cytosol] | several | - | - | -
ijo1366_T_ECOLI_1917_INSTtex | inost [extracellular space] ⇌ inost [periplasm] | several | - | - | -
T_ECOLI_1659_CLtex | Chloride [extracellular space] ⇌ C00115 [periplasm] | several | - | - | -
T_ECOLI_1358_CLt3_2pp | H+ [cytosol] + 2 C00115 [periplasm] → H+ [periplasm] + 2 C00115 [cytosol] | several | - | - | -
ijo1366_T_ECOLI_1432_3AMPtex | 3amp [extracellular space] ⇌ 3amp [periplasm] | several | - | - | -
ijo1366_T_ECOLI_1902_H2O2tex | h2o2 [extracellular space] ⇌ h2o2 [periplasm] | several | - | - | -
ijo1366_T_ECOLI_1388_12PPDRtex | 12ppd-R [extracellular space] ⇌ 12ppd-R [periplasm] | several | - | - | -
ijo1366_T_ECOLI_1389_12PPDRtpp | 12ppd-R [periplasm] ⇌ 12ppd-R [cytosol] | several | - | - | -
ijo1366_T_ECOLI_1613_PG141abcpp | H2O [cytosol] + ATP [cytosol] + Phosphatidylglycerol (ditetradec-7-enoyl, n-C14:1) [cytosol] → ADP [cytosol] + Phosphate [cytosol] + H+ [cytosol] + pg141 [periplasm] | several | - | - | -
ijo1366_T_ECOLI_1770_G3PGtex | g3pg [extracellular space] ⇌ g3pg [periplasm] | several | - | - | -
ijo1366_T_ECOLI_1561_G3PGabcpp | H2O [cytosol] + ATP [cytosol] + g3pg [periplasm] → ADP [cytosol] + Phosphate [cytosol] + H+ [cytosol] + Glycerophosphoglycerol [cytosol] | several | - | - | -
T_ECOLI_1049_DM_HMFURN | 4-hydroxy-5-methyl-3(2H)-furanone [cytosol] → 4-hydroxy-5-methyl-3(2H)-furanone [extracellular space] | several | - | - | -
ijo1366_T_ECOLI_1602_PA180abcpp | H2O [cytosol] + ATP [cytosol] + 1,2-dioctadecanoyl-sn-glycerol 3-phosphate [cytosol] → ADP [cytosol] + Phosphate [cytosol] + H+ [cytosol] + pa180 [periplasm] | several | - | - | -
ijo1366_T_ECOLI_1974_NACtex | nac [extracellular space] ⇌ nac [periplasm] | several | - | - | -
ijo1366_T_ECOLI_1975_NACtpp | nac [periplasm] → Niacin [cytosol] | several | - | - | -
ijo1366_T_ECOLI_2030_SPMDtex | spmd [extracellular space] ⇌ spmd [periplasm] | several | - | - | -
ijo1366_T_ECOLI_1632_SPMDabcpp | H2O [cytosol] + ATP [cytosol] + spmd [periplasm] → ADP [cytosol] + Phosphate [cytosol] + H+ [cytosol] + Spermidine [cytosol] | several | - | - | -
Spermidine transport out via proton antiport (periplasm) | H+ [periplasm] + Spermidine [cytosol] → H+ [cytosol] + spmd [periplasm] | several | - | - | -
ijo1366_T_ECOLI_2051_TYMtex | tym [extracellular space] ⇌ tym [periplasm] | several | - | - | -
ijo1366_T_ECOLI_1667_CPGNUtpp | H+ [periplasm] + cpgn-un [cytosol] → H+ [cytosol] + cpgn-un [periplasm] | several | - | - | -
ijo1366_T_ECOLI_1668_CPGNUtex | H+ [periplasm] + cpgn-un [periplasm] → H+ [cytosol] + cpgn-un [extracellular space] | several | - | - | -
ijo1366_T_ECOLI_1696_DCYTtex | dcyt [extracellular space] ⇌ dcyt [periplasm] | several | - | - | -
ijo1366_T_ECOLI_1697_DCYTt2pp | H+ [periplasm] + dcyt [periplasm] → H+ [cytosol] + Deoxycytidine [cytosol] | several | - | - | -
ijo1366_T_ECOLI_1383_12DGR141tipp | 12dgr141 [periplasm] → 1,2-Diacyl-sn-glycerol (ditetradec-7-enoyl, n-C14:1) [cytosol] | several | - | - | -
ijo1366_T_ECOLI_2011_PPPNtex | pppn [extracellular space] ⇌ Phenylpropanoate [periplasm] | several | - | - | -
ijo1366_T_ECOLI_1870_PPPNt2rpp | H+ [periplasm] + Phenylpropanoate [periplasm] ⇌ H+ [cytosol] + Phenylpropanoate [cytosol] | several | - | - | -
ijo1366_T_ECOLI_1791_GAMAN6Ptex | gam6p [extracellular space] ⇌ gam6p [periplasm] | several | - | - | -
ijo1366_T_ECOLI_1792_GAM6Pt6_2pp | 2 Phosphate [cytosol] + gam6p [periplasm] → 2 Phosphate [periplasm] + gam6p [cytosol] | several | - | - | -
ijo1366_T_ECOLI_1646_CA2t3pp | Ca2+ [cytosol] + H+ [periplasm] → ca2 [periplasm] + H+ [cytosol] | several | - | - | -
ijo1366_T_ECOLI_1738_FE3DHBZStonex | H+ [periplasm] + fe3dhbzs [extracellular space] → H+ [cytosol] + fe3dhbzs [periplasm] | several | - | - | -
ijo1366_T_ECOLI_1554_FE3DHBZSabcpp | H2O [cytosol] + ATP [cytosol] + fe3dhbzs [periplasm] → ADP [cytosol] + Phosphate [cytosol] + H+ [cytosol] + fe3dhbzs [cytosol] | several | - | - | -
ijo1366_T_ECOLI_1956_MINOHPtexi | minohp [extracellular space] → minohp [periplasm] | several | - | - | -
ijo1366_T_ECOLI_2049_TTDCEAtexi | ttdcea [extracellular space] → ttdcea [periplasm] | several | - | - | -
ijo1366_ECOLI_1538_FACOAL141t2pp_nottransport | ATP [cytosol] + CoA [cytosol] + H+ [periplasm] + ttdcea [periplasm] → PPi [cytosol] + AMP [cytosol] + H+ [cytosol] + Tetradecenoyl-CoA (n-C14:1CoA) [cytosol] | several | - | - | -
ijo1366_T_ECOLI_2024_SERtex | ser-L [extracellular space] ⇌ ser-L [periplasm] | several | - | - | -
ijo1366_T_ECOLI_1795_GLCtexi | glc-D [extracellular space] → glc-D [periplasm] | several | - | - | -
ijo1366_T_ECOLI_2048_TTDCAtexi | ttdca [extracellular space] → ttdca [periplasm] | several | - | - | -
ijo1366_ECOLI_1537_FACOAL140t2pp_nottransport | ATP [cytosol] + CoA [cytosol] + H+ [periplasm] + ttdca [periplasm] → PPi [cytosol] + AMP [cytosol] + H+ [cytosol] + tdcoa [cytosol] | several | - | - | -
ijo1366_T_ECOLI_1695_DCMPtex | dcmp [extracellular space] ⇌ dcmp [periplasm] | several | - | - | -
ijo1366_T_ECOLI_1624_PGP181abcpp | H2O [cytosol] + ATP [cytosol] + Phosphatidylglycerophosphate (dioctadec-11-enoyl, n-C18:1) [cytosol] → ADP [cytosol] + Phosphate [cytosol] + H+ [cytosol] + pgp181 [periplasm] | several | - | - | -
ijo1366_T_ECOLI_1949_MELIBtex | melib [extracellular space] ⇌ melib [periplasm] | several | - | - | -
ijo1366_T_ECOLI_1859_MELIBt2pp | H+ [periplasm] + melib [periplasm] → H+ [cytosol] + melib [cytosol] | several | - | - | -
ijo1366_T_ECOLI_1858_MELIBt3ipp | H+ [periplasm] + melib [cytosol] → H+ [cytosol] + melib [periplasm] | several | - | - | -
ijo1366_T_ECOLI_1607_PE160abcpp | H2O [cytosol] + ATP [cytosol] + Phosphatidylethanolamine (dihexadecanoyl, n-C16:0) [cytosol] → ADP [cytosol] + Phosphate [cytosol] + H+ [cytosol] + pe160 [periplasm] | several | - | - | -
ijo1366_T_ECOLI_1905_HDCAtexi | hdca [extracellular space] → hdca [periplasm] | several | - | - | -
ijo1366_ECOLI_1531_FACOAL160t2pp_nottransport | ATP [cytosol] + CoA [cytosol] + H+ [periplasm] + hdca [periplasm] → PPi [cytosol] + AMP [cytosol] + H+ [cytosol] + Palmitoyl-CoA [cytosol] | several | - | - | -
ijo1366_T_ECOLI_1920_ISETACtex | isetac [extracellular space] ⇌ isetac [periplasm] | several | - | - | -
ijo1366_T_ECOLI_1575_ISETACabcpp | H2O [cytosol] + ATP [cytosol] + isetac [periplasm] → ADP [cytosol] + Phosphate [cytosol] + H+ [cytosol] + isetac [cytosol] | several | - | - | -
ijo1366_T_ECOLI_1942_MALTTTRtexi | maltttr [extracellular space] → maltttr [periplasm] | several | - | - | -
ijo1366_T_ECOLI_1586_MALTTTRabcpp | H2O [cytosol] + ATP [cytosol] + maltttr [periplasm] → ADP [cytosol] + Phosphate [cytosol] + H+ [cytosol] + maltttr [cytosol] | several | - | - | -
T_ECOLI_1746_FEOXAMUtpp | H+ [periplasm] + feoxam-un [cytosol] → H+ [cytosol] + feoxam-un [periplasm] | several | - | - | -
T_ECOLI_1747_FEOXAMUtex | H+ [periplasm] + feoxam-un [periplasm] → H+ [cytosol] + feoxam-un [extracellular space] | several | - | - | -
Ferroxamine (minus Fe3) secretion (to extracellular) | H+ [periplasm] + feoxam-un [periplasm] → H+ [cytosol] + feoxam-un [extracellular space] | several | - | - | -
ijo1366_T_ECOLI_1995_OCTAtex | octanoate [extracellular space] ⇌ octa [periplasm] | several | - | - | -
ijo1366_ECOLI_1536_FACOAL80t2pp_nottransport | ATP [cytosol] + CoA [cytosol] + H+ [periplasm] + octa [periplasm] → PPi [cytosol] + AMP [cytosol] + H+ [cytosol] + occoa [cytosol] | several | - | - | -
ijo1366_T_ECOLI_1494_AMPtex | amp [extracellular space] ⇌ amp [periplasm] | several | - | - | -
ijo1366_T_ECOLI_1717_DURItex | duri [extracellular space] ⇌ duri [periplasm] | several | - | - | -
ijo1366_T_ECOLI_1718_DURIt2pp | H+ [periplasm] + duri [periplasm] → H+ [cytosol] + Deoxyuridine [cytosol] | several | - | - | -
ijo1366_T_ECOLI_2020_RIBtex | rib-D [extracellular space] ⇌ rib-D [periplasm] | several | - | - | -
ijo1366_T_ECOLI_1630_RIBabcpp | H2O [cytosol] + ATP [cytosol] + rib-D [periplasm] → ADP [cytosol] + Phosphate [cytosol] + H+ [cytosol] + rib-D [cytosol] | several | - | - | -
ijo1366_T_ECOLI_1370_THD2pp | NADH [cytosol] + NADP [cytosol] + 2 H+ [periplasm] → NAD [cytosol] + NADPH [cytosol] + 2 H+ [cytosol] | several | - | - | -
ijo1366_T_ECOLI_1480_BALAtex | ala-B [extracellular space] ⇌ ala-B [periplasm] | several | - | - | -
ijo1366_T_ECOLI_1481_BALAt2pp | H+ [periplasm] + ala-B [periplasm] → H+ [cytosol] + ala-B [cytosol] | several | - | - | -
ijo1366_T_ECOLI_2058_UDPGALtex | udpgal [extracellular space] ⇌ udpgal [periplasm] | several | - | - | -
ijo1366_T_ECOLI_1444_5DGLCNtex | 5dglcn [extracellular space] ⇌ 5dglcn [periplasm] | several | - | - | -

Subsystem: Transport